1765219.0 (lanl/friendlyNets): Lysine biosynthesis
Organism: Bifidobacterium eulemuris
12 reactions and 10 genes.
The model file names no subsystems; reactions are grouped by the subsystem or pathway that their identifiers have in BiGG, VMH, KEGG or MetaCyc, so a group may be only a fragment of its pathway.

1. N-Succinyl-L-2,6-diaminoheptanedioate:2-oxoglutarate amino-transferase (rxn03087_c0), EC 2.6.1.17
   N-Succinyl-L-2,6-diaminopimelate + 2-Oxoglutarate <-> N-Succinyl-L-2-amino-6-oxopimelate + L-Glutamate  (cytosol)
   Genes: QOL31972.1

2. N-Succinyl-LL-2,6-diaminoheptanedioate amidohydrolase (rxn01973_c0), EC 3.5.1.18
   H2O + N-Succinyl-L-2,6-diaminopimelate <-> Succinate + LL-2,6-Diaminopimelate  (cytosol)
   Genes: QOL33225.1 or QOL31570.1

3. LL-2,6-Diaminoheptanedioate 2-epimerase (rxn01974_c0), EC 5.1.1.7
   LL-2,6-Diaminopimelate <-> meso-2,6-Diaminopimelate  (cytosol)
   Genes: QOL33262.1

4. meso-2,6-diaminoheptanedioate carboxy-lyase (L-lysine-forming) (rxn00313_c0), EC 4.1.1.20
   H+ + meso-2,6-Diaminopimelate -> CO2 + L-Lysine  (cytosol)
   Genes: QOL32524.1

5. UDP-N-acetylmuramoyl-L-alanyl-D-glutamate:(L)-meso-2,6-diaminoheptanedioate gamma-ligase (ADP-forming) (rxn02011_c0), EC 6.3.2.13
   ATP + meso-2,6-Diaminopimelate + UDP-N-acetylmuramoyl-L-alanyl-D-glutamate -> ADP + Phosphate + H+ + UDP-N-acetylmuramoyl-L-alanyl-D-gamma-glutamyl-meso-2-6-diaminopimelate  (cytosol)

6. UDP-N-acetylmuramoyl-L-alanyl-D-glutamyl-meso-2,6-diaminoheptanedioate:D-alanyl-D-alanine ligase(ADP-forming) (rxn03164_c0), EC 6.3.2.10, 6.3.2.15
   UDP-N-acetylmuramoyl-L-alanyl-D-gamma-glutamyl-meso-2-6-diaminopimelate + ATP + Ala-Ala -> ADP + Phosphate + H+ + UDP-N-acetylmuramoyl-L-alanyl-D-glutamyl-6-carboxy-L-lysyl-D-alanyl- D-alanine  (cytosol)
   Genes: QOL32953.1

7. L-aspartate-4-semialdehyde hydro-lyase [adding pyruvate and cyclizing; (2S,4S)-4-hydroxy-2,3,4,5-tetrahydrodipicolinate-forming] (rxn40037_c0), EC 4.3.3.7
   Pyruvate + L-Aspartate4-semialdehyde <-> (2S,4S)-4-Hydroxy-2,3,4,5-tetrahydrodipicolinate + H2O + H+  (cytosol)
   Genes: QOL32742.1 or QOL32475.1

8. 2,3,4,5-tetrahydrodipicolinate:NADP+ 4-oxidoreductase (rxn39452_c0)
   H2O + NADP + tetrahydrodipicolinate <-> NADPH + H+ + (2S,4S)-4-Hydroxy-2,3,4,5-tetrahydrodipicolinate  (cytosol)
   Genes: QOL32741.1

9. 2,3,4,5-tetrahydrodipicolinate:NAD+ 4-oxidoreductase (rxn39451_c0), EC 1.17.1.8
   H2O + NAD + tetrahydrodipicolinate <-> NADH + H+ + (2S,4S)-4-Hydroxy-2,3,4,5-tetrahydrodipicolinate  (cytosol)
   Genes: QOL32741.1

10. rxn03012 (rxn03012_c0), EC 3.5.99.-
   L-2-Amino-6-oxopimelate -> H2O + H+ + tetrahydrodipicolinate  (cytosol)

11. Succinyl-CoA:2,3,4,5-tetrahydropyridine-2,6-dicarboxylate N-succinyltransferase (rxn03031_c0), EC 2.3.1.117
   tetrahydrodipicolinate + H2O + Succinyl-CoA -> CoA + N-Succinyl-L-2-amino-6-oxopimelate  (cytosol)
   Genes: QOL32785.1

12. 2,3,4,5-Tetrahydrodipicolinate:NADP+ oxidoreductase (rxn02929_c0), EC 1.3.1.26
   NADP + tetrahydrodipicolinate <-> NADPH + H+ + Dihydrodipicolinate  (cytosol)
   Genes: QOL32741.1

Genes: QOL33262.1, QOL32524.1, QOL31972.1, QOL32953.1, QOL32785.1, QOL32741.1, QOL33225.1, QOL31570.1, QOL32742.1, QOL32475.1